Achromobacter xylosoxidans DC32_G1318 (cristalzucsd/Achromobacter_xylosoxidans): Folate Metabolism
Organism: Achromobacter xylosoxidans
8 reactions and 18 genes.
The model file names no subsystems; reactions are grouped by the subsystem or pathway that their identifiers have in BiGG, VMH, KEGG or MetaCyc, so a group may be only a fragment of its pathway.

1. Glycolaldehyde dehydrogenase (GCALDD), EC 1.2.1.21
   NAD+ + H2O + Glycolaldehyde -> 2 H+ + Glycolate + NADH  (cytoplasm)
   Genes: fig|85698.284.peg.4034 or fig|85698.284.peg.5723 or fig|85698.284.peg.5723 or fig|85698.284.peg.5723 or fig|85698.284.peg.4388 or fig|85698.284.peg.1618 or fig|85698.284.peg.596 or fig|85698.284.peg.43
   Rhea 20004, 20002; KEGG R01333; MetaNetX MNXR100060

2. Formyltetrahydrofolate deformylase (FTHFD), EC 3.5.1.10
   10-Formyltetrahydrofolate + H2O -> H+ + 5,6,7,8-Tetrahydrofolate + Formate  (cytoplasm)
   Genes: fig|85698.284.peg.5125
   Rhea 19833, 19835; KEGG R00944; MetaNetX MNXR99669

3. Glycine Cleavage System (GLYCL), EC 1.4.4.2, 1.8.1.4, 2.1.2.10
   NAD+ + 5,6,7,8-Tetrahydrofolate + Glycine -> Ammonium + 5,10-Methylenetetrahydrofolate + NADH + CO2  (cytoplasm)
   Genes: (fig|85698.284.peg.4513 and fig|85698.284.peg.1933 and fig|85698.284.peg.1985 and fig|85698.284.peg.2231 and fig|85698.284.peg.494) or (fig|85698.284.peg.712 and fig|85698.284.peg.714 and fig|85698.284.peg.713)
   Rhea 27760, 27759; KEGG R01221; MetaNetX MNXR100330

4. Methylenetetrahydrofolate dehydrogenase (NADP) (MTHFD), EC 1.5.1.5
   NADP+ + 5,10-Methylenetetrahydrofolate <-> 5,10-Methenyltetrahydrofolate + NADPH  (cytoplasm)
   Genes: fig|85698.284.peg.1980
   Rhea 22814, 22813; KEGG R01220; MetaNetX MNXR101749

5. Methenyltetrahydrofolate cyclohydrolase (MTHFC), EC 3.5.4.9, 1.5.1.15
   H2O + 5,10-Methenyltetrahydrofolate <-> 10-Formyltetrahydrofolate + H+  (cytoplasm)
   Genes: fig|85698.284.peg.1980
   Rhea 23701, 23700; KEGG R01655; MetaNetX MNXR101748

6. Tetrahydrofolate aminomethyltransferase (THFAT), EC 2.1.2.10
   H2O + 5,10-Methenyltetrahydrofolate -> H+ + 5-Formyltetrahydrofolate  (cytoplasm)
   Genes: fig|85698.284.peg.712
   Rhea 34770, 34769; KEGG R02300; MetaNetX MNXR99614

7. Aminomethyltransferase (FOMETRi), EC 2.1.2.10
   H+ + 5-Formyltetrahydrofolate -> H2O + 5,10-Methenyltetrahydrofolate  (cytoplasm)
   Genes: fig|85698.284.peg.712 or fig|85698.284.peg.258
   Rhea 34770, 34769; KEGG R02300; MetaNetX MNXR99614

8. 5,10-methylenetetrahydrofolate reductase (NADH) (MTHFR2), EC 1.5.1.20
   2 H+ + 5,10-Methylenetetrahydrofolate + NADH -> 5-Methyltetrahydrofolate + NAD+  (cytoplasm)
   Genes: fig|85698.284.peg.251
   Rhea 19822, 19823; KEGG R07168; MetaNetX MNXR101751

Genes: fig|85698.284.peg.5125, fig|85698.284.peg.4513, fig|85698.284.peg.1933, fig|85698.284.peg.1985, fig|85698.284.peg.2231, fig|85698.284.peg.494, fig|85698.284.peg.712, fig|85698.284.peg.714, fig|85698.284.peg.713, fig|85698.284.peg.1980, fig|85698.284.peg.251, fig|85698.284.peg.4034, fig|85698.284.peg.5723, fig|85698.284.peg.4388, fig|85698.284.peg.1618, fig|85698.284.peg.596, fig|85698.284.peg.43, fig|85698.284.peg.258